Cell Envelope Biosynthesis in an organism or community that the file does not name
Subsystem of iCTH775 (maranasgroup/iCTH669), a genome-scale metabolic model of an organism or community that the file does not name. It holds 46 reactions and 33 genes.
The model file names no subsystems; reactions are grouped by the subsystem or pathway that their identifiers have in BiGG, VMH, KEGG or MetaCyc, so a group may be only a fragment of its pathway.

1. UDP-N-acetylglucosamine 2-epimerase, EC 5.1.3.14
   UDP N acetylglucosamine c → UDP N acetyl D mannosamine c  (cytosol)
   Genes: CLO1313_RS00970_CDS_1 or CLO1313_RS01165_CDS_1

2. UDP-N-acetylglucosamine 1-carboxyvinyltransferase, EC 2.5.1.7
   Phosphoenolpyruvate_c + UDP N acetylglucosamine c → Phosphate_c + UDP N acetylglucosamine enolpyruvate c  (cytosol)
   Genes: CLO1313_RS01040_CDS_1 or CLO1313_RS15190_CDS_1 or CLO1313_RS06315_CDS_1

3. UDP-N-acetylenolpyruvoylglucosamine reductase, EC 1.1.1.158
   H plus c + NADPH_c + UDP N acetylglucosamine enolpyruvate c → NADP_c + UDP MurNAc c  (cytosol)
   Genes: CLO1313_RS10735_CDS_1

4. 3-oxoacyl-[acyl-carrier-protein] reductase (n-C4:0), EC 1.1.1.100, 2.3.1.85, 2.3.1.86
   R 3 Hydroxybutanoyl acyl carrier protein c + NADP_c ⇌ Acetoacetyl ACP c + H plus c + NADPH_c  (cytosol)
   Genes: CLO1313_RS06515_CDS_1 or CLO1313_RS11540_CDS_1

5. CDP 4 dehydro 6 deoxyglucose reductase, EC 1.17.1.1
   CDP 4 dehydro 6 deoxy D glucose c + H plus c + NADH_c → CDP 4 dehydro 3 6 dideoxy D glucose c + H2O_c + NAD_c  (cytosol)
   Genes: CLO1313_RS00755_CDS_1

6. 3-hydroxyacyl-[acyl-carrier-protein] dehydratase (n-C10:0), EC 2.3.1.85, 2.3.1.86, 4.2.1.59, 4.2.1.60
   R 3 Hydroxydecanoyl acyl carrier protein c ⇌ H2O_c + 2E Decenoyl acp c  (cytosol)
   Genes: CLO1313_RS01090_CDS_1

7. 3-hydroxyacyl-[acyl-carrier-protein] dehydratase (n-C8:0), EC 2.3.1.85, 2.3.1.86, 4.2.1.58, 4.2.1.59
   R 3 Hydroxyoctanoyl acyl carrier protein c + H plus c ⇌ H2O_c + 2E Octenoyl acp c  (cytosol)
   Genes: CLO1313_RS01090_CDS_1

8. 3-hydroxyacyl-[acyl-carrier-protein] dehydratase (n-C16:0), EC 2.3.1.85, 2.3.1.86, 4.2.1.61
   R 3 hydroxypalmitoyl acyl carrierprotein c ⇌ H2O_c + 2E Hexadecenoyl acp c  (cytosol)
   Genes: CLO1313_RS01090_CDS_1

9. 3-hydroxyacyl-[acyl-carrier-protein] dehydratase (n-C14:0), EC 2.3.1.85, 2.3.1.86, 4.2.1.61
   HMA_c ⇌ H2O_c + 2E Tetradecenoyl acp c  (cytosol)
   Genes: CLO1313_RS01090_CDS_1

10. 3-hydroxyacyl-[acyl-carrier-protein] dehydratase (n-C6:0), EC 2.3.1.85, 2.3.1.86, 4.2.1.58
   D 3 Hydroxyhexanoyl acp c ⇌ H2O_c + 2E Hexenoyl acp c  (cytosol)
   Genes: CLO1313_RS01090_CDS_1

11. 3-hydroxyacyl-[acyl-carrier-protein] dehydratase (n-C12:0), EC 2.3.1.85, 2.3.1.86, 4.2.1.58, 4.2.1.60
   D 3 Hydroxydodecanoyl acp c ⇌ H2O_c + 2E Dodecenoyl acp c  (cytosol)
   Genes: CLO1313_RS01090_CDS_1

12. 3-hydroxyacyl-[acyl-carrier-protein] dehydratase (n-C18:0), EC 4.2.1.-, 4.2.1.59, 4.2.1.134
   R 3 Hydroxyoctadecanoyl acyl carrierprotein c ⇌ H2O_c + trans octadec 2 enoyl acyl carrier protein c  (cytosol)
   Genes: CLO1313_RS01090_CDS_1

13. UDPglucose 6-dehydrogenase, EC 1.1.1.22
   H2O_c + 2 NAD_c + UDP glucose c → 3 H plus c + 2 NADH_c + UDPglucuronate_c  (cytosol)
   Genes: CLO1313_RS04615_CDS_1

14. Enoyl-[acyl-carrier-protein] reductase (NADH) (n-C4:0, EC 1.3.1.9, 2.3.1.86
   Butyryl ACP c + NAD_c ⇌ But 2 enoyl acyl carrier protein c + H plus c + NADH_c  (cytosol)
   Genes: CLO1313_RS03725_CDS_1

15. 3-oxoacyl-[acyl-carrier-protein] reductase (n-C10:0), EC 1.1.1.100, 2.3.1.85, 2.3.1.86
   R 3 Hydroxydecanoyl acyl carrier protein c + NADP_c ⇌ 3 oxodecanoyl acp c + H plus c + NADPH_c  (cytosol)
   Genes: CLO1313_RS06515_CDS_1 or CLO1313_RS11540_CDS_1

16. 3-oxoacyl-[acyl-carrier-protein] reductase (n-C8:0), EC 1.1.1.100, 2.3.1.85, 2.3.1.86
   R 3 Hydroxyoctanoyl acyl carrier protein c + NADP_c ⇌ 3 oxooctanoyl acp c + H plus c + NADPH_c  (cytosol)
   Genes: CLO1313_RS06515_CDS_1 or CLO1313_RS11540_CDS_1

17. 3-oxoacyl-[acyl-carrier-protein] reductase (n-C16:0), EC 1.1.1.100, 2.3.1.85, 2.3.1.86
   R 3 hydroxypalmitoyl acyl carrierprotein c + NADP_c ⇌ 3 oxohexadecanoyl acp c + H plus c + NADPH_c  (cytosol)
   Genes: CLO1313_RS06515_CDS_1 or CLO1313_RS11540_CDS_1

18. 3-oxoacyl-[acyl-carrier-protein] reductase (n-C14:0), EC 1.1.1.100, 2.3.1.85, 2.3.1.86
   HMA_c + NADP_c ⇌ 3 oxotetradecanoyl acp c + H plus c + NADPH_c  (cytosol)
   Genes: CLO1313_RS06515_CDS_1 or CLO1313_RS11540_CDS_1

19. Enoyl-[acyl-carrier-protein] reductase (NADH) (n-C12:0), EC 1.3.1.9, 2.3.1.86
   Dodecanoyl ACP c + NAD_c ⇌ H plus c + NADH_c + 2E Dodecenoyl acp c  (cytosol)
   Genes: CLO1313_RS03725_CDS_1

20. 3-oxoacyl-[acyl-carrier-protein] synthase (n-C14:0), EC 2.3.1.41, 2.3.1.85, 2.3.1.86, 2.3.1.179
   Dodecanoyl ACP c + H plus c + Malonyl acyl carrierprotein c → 3 oxotetradecanoyl acp c + acyl carrier protein (ACP) + CO2_c  (cytosol)
   Genes: CLO1313_RS06525_CDS_1 or CLO1313_RS10625_CDS_1 or CLO1313_RS06505_CDS_1 or CLO1313_RS10640_CDS_1 or CLO1313_RS10650_CDS_1

21. 3-oxoacyl-[acyl-carrier-protein] synthase (n-C6:0), EC 2.3.1.41, 2.3.1.85, 2.3.1.86, 2.3.1.179
   Butyryl ACP c + H plus c + Malonyl acyl carrierprotein c → 3 Oxohexanoyl acp c + acyl carrier protein (ACP) + CO2_c  (cytosol)
   Genes: CLO1313_RS06525_CDS_1

22. 3-oxoacyl-[acyl-carrier-protein] reductase (n-C6:0), EC 1.1.1.100, 2.3.1.85, 2.3.1.86
   D 3 Hydroxyhexanoyl acp c + NADP_c ⇌ 3 Oxohexanoyl acp c + H plus c + NADPH_c  (cytosol)
   Genes: CLO1313_RS06515_CDS_1 or CLO1313_RS11540_CDS_1

23. Hexanoyl-[acyl-carrier protein]:malonyl-CoA C-acyltransferase(decarboxylating, oxoacyl- and enoyl-reducing), EC 1.3.1.9, 2.3.1.86
   Hexanoyl ACP c + NAD_c ⇌ H plus c + NADH_c + 2E Hexenoyl acp c  (cytosol)
   Genes: CLO1313_RS03725_CDS_1

24. Octanoyl-[acyl-carrier protein]:malonyl-CoA C-acyltransferase(decarboxylating, oxoacyl- and enoyl-reducing), EC 1.3.1.9, 2.3.1.86
   NAD_c + Octanoyl ACP c ⇌ 2 H plus c + NADH_c + 2E Octenoyl acp c  (cytosol)
   Genes: CLO1313_RS03725_CDS_1

25. Octanoyl-[acyl-carrier protein]:malonyl-[acyl-carrier-protein] C-acyltransferase (decarboxylating), EC 2.3.1.41, 2.3.1.85, 2.3.1.86, 2.3.1.179
   H plus c + Malonyl acyl carrierprotein c + Octanoyl ACP c → 3 oxodecanoyl acp c + acyl carrier protein (ACP) + CO2_c  (cytosol)
   Genes: CLO1313_RS06525_CDS_1 or CLO1313_RS10625_CDS_1 or CLO1313_RS06505_CDS_1 or CLO1313_RS10640_CDS_1 or CLO1313_RS10650_CDS_1

26. Decanoyl-[acyl-carrier protein]:malonyl-[acyl-carrier-protein] C-acyltransferase (decarboxylating), EC 2.3.1.41, 2.3.1.85, 2.3.1.86, 2.3.1.179
   Decanoyl ACP c + H plus c + Malonyl acyl carrierprotein c → 3 oxododecanoyl acp c + acyl carrier protein (ACP) + CO2_c  (cytosol)
   Genes: CLO1313_RS06525_CDS_1 or CLO1313_RS10625_CDS_1 or CLO1313_RS06505_CDS_1 or CLO1313_RS10640_CDS_1 or CLO1313_RS10650_CDS_1

27. 3-oxoacyl-[acyl-carrier-protein] reductase (n-C12:0), EC 1.1.1.100, 2.3.1.85, 2.3.1.86
   D 3 Hydroxydodecanoyl acp c + NADP_c ⇌ 3 oxododecanoyl acp c + H plus c + NADPH_c  (cytosol)
   Genes: CLO1313_RS06515_CDS_1 or CLO1313_RS11540_CDS_1

28. Tetradecanoyl-[acyl-carrier protein]:malonyl-CoA C-acyltransferase(decarboxylating, oxoacyl- and enoyl-reducing), EC 1.3.1.9, 2.3.1.86
   NAD_c + Myristoyl ACP c ⇌ H plus c + NADH_c + 2E Tetradecenoyl acp c  (cytosol)
   Genes: CLO1313_RS03725_CDS_1

29. Tetradecanoyl-[acyl-carrier protein]:malonyl-[acyl-carrier-protein] C-acyltransferase (decarboxylating), EC 2.3.1.41, 2.3.1.85, 2.3.1.86, 2.3.1.179
   H plus c + Malonyl acyl carrierprotein c + Myristoyl ACP c → 3 oxohexadecanoyl acp c + acyl carrier protein (ACP) + CO2_c  (cytosol)
   Genes: CLO1313_RS06525_CDS_1 or CLO1313_RS10625_CDS_1 or CLO1313_RS06505_CDS_1 or CLO1313_RS10640_CDS_1 or CLO1313_RS10650_CDS_1

30. Decanoyl-[acyl-carrier protein]:malonyl-CoA C-acyltransferase(decarboxylating, oxoacyl- and enoyl-reducing), EC 1.3.1.9, 2.3.1.86
   Decanoyl ACP c + NAD_c ⇌ NADH_c + 2E Decenoyl acp c  (cytosol)
   Genes: CLO1313_RS03725_CDS_1

31. GDP-D-mannose dehydratase, EC 4.2.1.47
   GDP mannose c ⇌ GDP 4 dehydro D rhamnose c + H2O_c  (cytosol)

32. UDP-N-acetylmuramoyl-L-alanine synthetase, EC 6.3.2.8
   L Alanine c + ATP_c + UDP MurNAc c → ADP_c + H plus c + Phosphate_c + UDP N acetylmuramoyl L alanine c  (cytosol)
   Genes: CLO1313_RS01095_CDS_1

33. UDP-N-acetylmuramoyl-L-alanyl-D-glutamate synthetase, EC 6.3.2.9
   ATP_c + D Glutamate c + UDP N acetylmuramoyl L alanine c → ADP_c + H plus c + Phosphate_c + UDP N acetylmuramoyl L alanyl D glutamate c  (cytosol)
   Genes: CLO1313_RS05955_CDS_1

34. UDP-N-acetylmuramoyl-L-alanyl-D-glutamate:(L)-meso-2,6-diaminoheptanedioate gamma-ligase (ADP-forming);, EC 6.3.2.13
   meso 2 6 Diaminopimelate c + ATP_c + UDP N acetylmuramoyl L alanyl D glutamate c → ADP_c + H plus c + Phosphate_c + UDP N acetylmuramoyl L alanyl D gamma glutamyl meso 2 6 diaminopimelate c  (cytosol)
   Genes: CLO1313_RS06290_CDS_1

35. UDP-N-acetylmuramoyl-L-alanyl-D-glutamyl-meso-2,6-diaminopimeloyl-D-alanyl-D-alanine synthetase, EC 6.3.2.10
   ATP_c + Ala Ala c + UDP N acetylmuramoyl L alanyl D gamma glutamyl meso 2 6 diaminopimelate c → ADP_c + H plus c + Phosphate_c + UDP N acetylmuramoyl L alanyl D glutamyl 6 carboxy L lysyl D alanyl D alanine c  (cytosol)
   Genes: CLO1313_RS06295_CDS_1

36. Glutamine-fructose-6-phosphate transaminase, EC 2.6.1.16
   D fructose 6 phosphate c + L Glutamine c → D Glucosamine phosphate c + L Glutamate c  (cytosol)
   Genes: CLO1313_RS05580_CDS_1

37. Phosphoglucosamine mutase, EC 5.4.2.10
   D Glucosamine1 phosphate c ⇌ D Glucosamine phosphate c  (cytosol)
   Genes: CLO1313_RS05575_CDS_1

38. Glutamate racemase, EC 5.1.1.3
   L Glutamate c ⇌ D Glutamate c  (cytosol)
   Genes: CLO1313_RS13245_CDS_1

39. Alpha-D-glucose cytidylyltransferase, EC 2.7.7.33
   CTP_c + Glucose 1 phosphate c → CDP glucose c + PPi_c  (cytosol)
   Genes: CLO1313_RS00770_CDS_1

40. CDP glucose 4 6 dehydratase, EC 4.2.1.45
   CDP glucose c → CDP 4 dehydro 6 deoxy D glucose c + H2O_c  (cytosol)
   Genes: CLO1313_RS00765_CDS_1

41. D-alanine-D-alanine ligase (reversible), EC 6.3.2.4
   2 D Alanine c + ATP_c → ADP_c + Ala Ala c + H plus c + Phosphate_c  (cytosol)
   Genes: CLO1313_RS13250_CDS_1

42. hexanoyl-[acyl-carrier protein]:malonyl-[acyl-carrier-protein] C-acyltransferase (decarboxylating), EC 2.3.1.41, 2.3.1.85, 2.3.1.86, 2.3.1.179
   Hexanoyl ACP c + Malonyl acyl carrierprotein c → 3 oxooctanoyl acp c + acyl carrier protein (ACP) + CO2_c  (cytosol)
   Genes: CLO1313_RS06525_CDS_1 or CLO1313_RS10625_CDS_1 or CLO1313_RS06505_CDS_1 or CLO1313_RS10640_CDS_1 or CLO1313_RS10650_CDS_1

43. UDP-N-acetyl-D-glucosamine:undecaprenyl-diphospho-N-acetylmuramoyl-L-alanyl-gamma-D-glutamyl-meso-2,6-diaminopimeloyl-D-alanyl-D-alanine 4-beta-N-acetylglucosaminlytransferase, EC 2.4.1.227
   UDP N acetylglucosamine c + Undecaprenyl diphospho N acetylmuramoyl L alanyl D glutamyl meso 2 6 diaminopimeloyl D alanyl D alanine c → Undecaprenyl diphospho N acetylmuramoyl N acetylglucosamine L ala D glu meso 2 6 diaminopimeloyl D ala D ala c + UDP_c  (cytosol)
   Genes: CLO1313_RS06310_CDS_1

44. Glucosamine-1-phosphate N-acetyltransferase, EC 2.3.1.157
   Acetyl CoA c + D Glucosamine1 phosphate c → N Acetyl D glucosamine1 phosphate c + CoA_c + H plus c  (cytosol)
   Genes: CLO1313_RS01110_CDS_1

45. DTDPglucose 4,6-dehydratase, EC 4.2.1.46
   dTDPglucose_c → dTDP 4 oxo 6 deoxy D glucose c + H2O_c  (cytosol)
   Genes: CLO1313_RS05725_CDS_1 or CLO1313_RS14705_CDS_1

46. DTDP-4-dehydrorhamnose 3,5-epimerase, EC 5.1.3.13
   dTDP 4 oxo 6 deoxy D glucose c → dTDP 4 oxo L rhamnose c  (cytosol)
   Genes: CLO1313_RS04545_CDS_1 or CLO1313_RS00760_CDS_1